Pathway: Cyanoamino acid metabolism - Massilia sp. YMA4
KEGG pathway masy00460
Organism: Massilia sp. YMA4 (Prokaryotes > Bacteria > Betaproteobacteria > Massilia)
Genes are placed on KEGG's reference pathway by orthology. The organism may not use every step.
Class: Metabolism > Metabolism of other amino acids

[Reactions]
* L-Asparagine => L-Aspartate. L-Asparagine + H2O <=> L-Aspartate + Ammonia (R00485, EC 3.5.1.1). Catalysed by L-asparaginase: DPH57_21245; L-asparaginase / beta-aspartyl-peptidase: DPH57_05935.
* 3-Cyano-L-alanine => gamma-Glutamyl-beta-cyanoalanine. 3-Cyano-L-alanine + L-Glutamate <=> gamma-Glutamyl-beta-cyanoalanine + H2O (R03970, EC 2.3.2.2). Catalysed by gamma-glutamyltranspeptidase / glutathione hydrolase: ggt (DPH57_12400), ggt (DPH57_15040).
* 3-Aminopropiononitrile => gamma-Glutamyl-beta-aminopropiononitrile. 3-Aminopropiononitrile + L-Glutamate <=> gamma-Glutamyl-beta-aminopropiononitrile + H2O (R03971, EC 2.3.2.2). Catalysed by gamma-glutamyltranspeptidase / glutathione hydrolase: ggt.
* Dhurrin => (S)-4-Hydroxymandelonitrile. Dhurrin + H2O <=> (S)-4-Hydroxymandelonitrile + beta-D-Glucose (R10035, EC 3.2.1.21). Catalysed by beta-glucosidase: DPH57_02900, DPH57_12575, DPH57_18280; beta-glucosidase: DPH57_07515, DPH57_18285, DPH57_25815.
* Glycine <=> L-Serine. 5,10-Methylenetetrahydrofolate + Glycine + H2O <=> Tetrahydrofolate + L-Serine (R00945, EC 2.1.2.1). Catalysed by glycine hydroxymethyltransferase: glyA (DPH57_04855), glyA (DPH57_11480).
* Prunasin => Mandelonitrile. Prunasin + H2O <=> Mandelonitrile + D-Glucose (R02558, EC 3.2.1.21). Catalysed by beta-glucosidase: DPH57_02900, DPH57_12575, DPH57_18280; beta-glucosidase: DPH57_07515, DPH57_18285, DPH57_25815.
* Amygdalin => Prunasin. Prunasin + D-Glucose <=> Amygdalin + H2O (R02985, EC 3.2.1.21). Catalysed by beta-glucosidase: DPH57_02900, DPH57_12575, DPH57_18280; beta-glucosidase: DPH57_07515, DPH57_18285, DPH57_25815.
* Lotaustralin => (2R)-2-Hydroxy-2-methylbutanenitrile. Lotaustralin + H2O <=> (2R)-2-Hydroxy-2-methylbutanenitrile + beta-D-Glucose (R10039, EC 3.2.1.21). Catalysed by beta-glucosidase: DPH57_02900, DPH57_12575, DPH57_18280; beta-glucosidase: DPH57_07515, DPH57_18285, DPH57_25815.
* Linamarin => Acetone cyanohydrin. Linamarin + H2O <=> Acetone cyanohydrin + beta-D-Glucose (R10040, EC 3.2.1.21). Catalysed by beta-glucosidase: DPH57_02900, DPH57_12575, DPH57_18280; beta-glucosidase: DPH57_07515, DPH57_18285, DPH57_25815.
